Path2Models BMID000000140566: Benzoate degradation
Organism: Bos taurus
4 reactions and 6 genes.
The model assigns no subsystems; reactions are grouped by the KEGG pathway of their KEGG reaction, so a group may be only a fragment of its pathway. Arrows are two-way because the pipeline did not curate directions.

1. Acetyl-CoA:acetyl-CoA C-acetyltransferase (MNXR341_i), EC 2.3.1.16, 2.3.1.9
   CoA + acetoacetyl-CoA(4-) <-> 2 acetyl-CoA(4-)  (intracellular)
   Genes: ACAT1 or ACAT2
   KEGG R00238

2. (S)-3-Hydroxybutanoyl-CoA:NADP+ oxidoreductase (MNXR5688_i), EC 1.1.1.157, 1.1.1.35
   H(+) + acetoacetyl-CoA(4-) + NADPH <-> (S)-3-hydroxybutanoyl-CoA(4-) + NADP(+)  (intracellular)
   Genes: EHHADH or HADH
   KEGG R01976

3. (S)-3-Hydroxybutanoyl-CoA hydro-lyase (MNXR1863_i), EC 4.2.1.-, 4.2.1.116, 4.2.1.17, 4.2.1.55
   H2O + crotonoyl-CoA(4-) <-> (S)-3-hydroxybutanoyl-CoA(4-)  (intracellular)
   Genes: ECHS1 or HADHA or EHHADH
   KEGG R03026

4. Glutaconyl-1-CoA carboxy-lyase (MNXR8533_i), EC 1.3.8.6, 4.1.1.70
   H(+) + trans-glutaconyl-CoA <-> CO(2) + crotonoyl-CoA(4-)  (intracellular)
   KEGG R03028

Genes: ECHS1, HADHA, EHHADH, ACAT1, ACAT2, HADH